A KEGG organism pathway
Organism: Mycobacterium intracellulare ATCC 13950 (Prokaryotes > Bacteria > Actinomycetota > Mycobacterium)
Derived from the reference map by orthology, which does not show that the pathway is active here.

Reactions:
Sedoheptulose 7-phosphate <=> D-glycero-beta-D-manno-Heptose 7-phosphate (R05645, EC 5.3.1.28). Catalysed by D-sedoheptulose 7-phosphate isomerase: OCU_09920.
D-glycero-beta-D-manno-Heptose 1,7-bisphosphate => D-glycero-beta-D-manno-Heptose 1-phosphate. D-glycero-beta-D-manno-Heptose 1,7-bisphosphate + H2O <=> D-glycero-beta-D-manno-Heptose 1-phosphate + Orthophosphate (R05647, EC 3.1.3.82). Catalysed by D-glycero-D-manno-heptose 1,7-bisphosphate phosphatase: OCU_09930.
Sedoheptulose 7-phosphate <=> D-glycero-alpha-D-manno-Heptose 7-phosphate (R09769, EC 5.3.1.28). Catalysed by D-sedoheptulose 7-phosphate isomerase: OCU_09920.
D-glycero-alpha-D-manno-Heptose 7-phosphate => D-glycero-alpha-D-manno-Heptose 1,7-bisphosphate. D-glycero-alpha-D-manno-Heptose 7-phosphate + ATP <=> D-glycero-alpha-D-manno-Heptose 1,7-bisphosphate + ADP (R09770, EC 2.7.1.168). Catalysed by D-glycero-alpha-D-manno-heptose-7-phosphate kinase: OCU_09910.
D-glycero-alpha-D-manno-Heptose 1,7-bisphosphate => D-glycero-alpha-D-manno-Heptose 1-phosphate. D-glycero-alpha-D-manno-Heptose 1,7-bisphosphate + H2O <=> D-glycero-alpha-D-manno-Heptose 1-phosphate + Orthophosphate (R09771, EC 3.1.3.83). Catalysed by D-glycero-D-manno-heptose 1,7-bisphosphate phosphatase: OCU_09930.

This pathway is Lipopolysaccharide biosynthesis - Mycobacterium intracellulare ATCC 13950.
KEGG pathway mia00540
Class: Metabolism > Glycan biosynthesis and metabolism

Lipopolysaccharide (LPS) is the major component of the outer membrane of Gram-negative bacteria consisting of three domains: a hydrophobic anchor called lipid A, a non-repeating core oligosaccharide (OS) and a repetitive glycan polymer called O-antigen or O-polysaccharide (O-PS). The enzymes for the biosynthesis of lipid A are well conserved among Gram-negative bacterial species. The core OS connecting lipid A with O-antigen is divided into inner and outer parts. Five core types, K-12 and R1-R4, are identified in Escherichia coli, with the common inner part composed of Kdo (ketodeoxyoctulosonic acid) and Hep (heptose) residues and the outer part made of various sugar residues. O-antigen is the most variable part used for serotyping of pathogenic Escherichia coli, where about 170 types are known. All three domains are involved in toxicity, pathogenicity, antimicrobial resistance and other activities.
